Lipopolysaccharide biosynthesis in Helicobacter pylori oki154
Subsystem of 1382923.3 (emmamglass/PATHGENN), a genome-scale metabolic model of Helicobacter pylori oki154. It holds 19 reactions and 18 genes.
The model file names no subsystems; reactions are grouped by the subsystem or pathway that their identifiers have in BiGG, VMH, KEGG or MetaCyc, so a group may be only a fragment of its pathway.
Gene identifiers with a prefix, such as hpye:HPOKI154_05265, appear to be sequence matches in KEGG and can belong to other species.

- H2O + UDP-2,3-bis(3-hydroxytetradecanoyl)glucosamine → UMP + 2 H+ + Lipid X in the cytosol. Udp-2,3-Diacylglucosamine Pyrophosphatase (EC 3.6.1.54), encoded by hpye:HPOKI154_05265.
- UDP-2,3-bis(3-hydroxytetradecanoyl)glucosamine + Lipid X ⇌ Lipid A disaccharide + UDP in the cytosol. Udp-2,3-Bis(3-Hydroxytetradecanoyl)Glucosamine:2,3-Bis-(3-Hydroxytetradecanoyl)-Alpha-D-Glucosaminyl-1-Phosphate 2,3-Bis(3-Hydroxytetradecanoyl)-Glucosaminyltransferase (EC 2.4.1.182), encoded by bacc:BRDCF_p905 or hpye:HPOKI154_04420.
- ATP + Lipid A disaccharide ⇌ ADP + H+ + Lipid IV(A) in the cytosol. Lipid-A 4'-Kinase (EC 2.7.1.130), encoded by hpye:HPOKI154_01770.
- Lipid IV(A) + CMP-KDO ⇌ KDO-lipid IV(A) + CMP + H+ in the cytosol. Cmp-3-Deoxy-D-Manno-Oct-2-Ulosonate:Lipid Iva 3-Deoxy-D-Manno-Oct-2-Ulosonate Transferase (EC 2.4.99.12), encoded by hpye:HPOKI154_04880 or hhl:Halha_2401 or aace:A0U92_05830.
- CMP-KDO + KDO-lipid IV(A) ⇌ kdo2-lipid iva + CMP + H+ in the cytosol. Cmp-3-Deoxy-D-Manno-Oct-2-Ulosonate:(Kdo)-Lipid Iva 3-Deoxy-D-Manno-Oct-2-Ulosonate Transferase (EC 2.4.99.13), encoded by hpye:HPOKI154_04880 or hhl:Halha_2401 or aace:A0U92_05830.
- kdo2-lipid iva + Dodecanoyl-ACP ⇌ Lauroyl-KDO2-lipid IV(A) + ACP in the cytosol. LAUROYLACYLTRAN-RXN (EC 2.3.1.-, 2.3.1.241), encoded by hpye:HPOKI154_01525.
- UDP-N-acetylglucosamine + H+ + HMA ⇌ UDP-3-O-(beta-hydroxymyristoyl)-N-acetylglucosamine + ACP in the cytosol. (R)-3-Hydroxytetradecanoly-[Acyl-Carrier-Protein]:Udp-N-Acetyl-Glucosamine 3-O-(3-Hydroxytetradecanoyl)Transferase (EC 2.3.1.129), encoded by hpyd:HPOKI128_07050.
- UDP-3-O-(beta-hydroxymyristoyl)-N-acetylglucosamine + H2O ⇌ Acetate + UDP-3-O-(beta-hydroxymyristoyl)-D-glucosamine in the cytosol. LpxC deacetylase (EC 3.5.1.108), encoded by hpye:HPOKI154_02090.
- UDP-2,3-bis(3-hydroxytetradecanoyl)glucosamine + ACP ⇌ UDP-3-O-(beta-hydroxymyristoyl)-D-glucosamine + HMA in the cytosol. (3R)-3-Hydroxymyristoyl-[Acyl-Carrier Protein]:Udp-3-O-[(3R)-3-Hydroxymyristoyl]-Alpha-D-Glucosamine N-Acetyltransferase (EC 2.3.1.191), encoded by hpye:HPOKI154_01055.
- Sedoheptulose7-phosphate ⇌ D-Glycero-D-manno-heptose7-phosphate in the cytosol. sedoheptulose 7-phosphate isomerase (EC 5.3.1.28), encoded by hpye:HPOKI154_04370.
- D-Glycero-D-manno-heptose7-phosphate + ATP ⇌ D-Glycero-D-manno-heptose1-7-bisphosphate + ADP + H+ in the cytosol. D-glycero-D-manno-heptose 7-phosphate kinase (EC 2.7.1.167), encoded by hpye:HPOKI154_04375.
- H2O + D-Glycero-D-manno-heptose1-7-bisphosphate ⇌ Phosphate + D-Glycero-D-manno-heptose1-phosphate in the cytosol. D-Glycero-Beta-D-Manno-Heptose 1,7-Bisphosphate 7-Phosphohydrolase (EC 3.1.3.82), encoded by hpye:HPOKI154_04385.
- D-Glycero-D-manno-heptose1-phosphate + ATP → ADP-D-glycero-D-manno-heptose + PPi in the cytosol. D-glycero-D-manno-hepose 1-phosphate adenyltransferase (EC 2.7.7.70), encoded by hpye:HPOKI154_04375.
- ADP-D-glycero-D-manno-heptose ⇌ ADP-L-glycero-D-manno-heptose in the cytosol. ADP-D-glycero-D-manno-heptose 6-epimerase (EC 5.1.3.20), encoded by hpye:HPOKI154_04380.
- Sedoheptulose7-phosphate ⇌ (5R)-5-[(1R)-1-hydroxy-2-(phosphonatooxy)ethyl]-alpha-D-lyxopyranose in the cytosol. D-glycero-alpha-D-manno-heptose 7-phosphate aldose-ketose-isomerase (EC 5.3.1.28), encoded by hpye:HPOKI154_04370.
- (5R)-5-[(1R)-1-hydroxy-2-(phosphonatooxy)ethyl]-1-O-phosphonato-alpha-D-lyxopyranose + H2O ⇌ 1-O-phosphonato-D-glycero-alpha-D-manno-heptopyranose + Phosphate in the cytosol. D-Glycero-Alpha-D-Manno-Heptose 1,7-Bisphosphate 7-Phosphohydrolase (EC 3.1.3.83), encoded by hpye:HPOKI154_04385.
- H2O + Phosphoenolpyruvate + D-Arabinose5-phosphate → Phosphate + 3-Deoxy-D-manno-octulosonate8-phosphate in the cytosol. 2-Dehydro-3-deoxy-D-octonate-8-phosphate (EC 2.5.1.55, 4.1.2.16), encoded by hpyd:HPOKI128_07755.
- 3-Deoxy-D-manno-octulosonate8-phosphate + H2O → Phosphate + KDO in the cytosol. 3-Deoxy-Manno-Octulosonate-8-Phosphatase (EC 3.1.3.45), encoded by hpye:HPOKI154_00100.
- KDO + CTP → CMP-KDO + PPi + H+ in the cytosol. CTP:3-deoxy-D-manno-octulosonate cytidylyltransferase (EC 2.7.7.38), encoded by hpye:HPOKI154_01265.